A KEGG organism pathway
Organism: Pseudomonas solani PSBB082 (Prokaryotes > Bacteria > other Gammaproteobacteria > Pseudomonas)
Derived from the reference map by orthology, which does not show that the pathway is active here.
Only part of this genome's gene assignments is listed here.

Genes:
- ligD (ACSC9U_09205): bifunctional non-homologous end joining protein LigD [K01971; EC 6.5.1.1]

Name of this pathway: Non-homologous end-joining - Pseudomonas solani PSBB082
KEGG pathway psob03450
Class: Genetic Information Processing > Replication and repair
